One subsystem of output_pathwaytools_UTI89 (PaulineGHG/aucomana), a genome-scale metabolic model of an organism or community that the file does not name: 3 reactions and 3 genes.

reaction | equation | compartment | EC | gene rule | PMID
phosphoheptose isomerase | D-sedoheptulose 7-phosphate => D-glycero-D-manno-heptose 7-phosphate | cytosol | - | UTI89_C0262 | -
ADP-heptose synthase | H+ + D-glycero-β-D-manno-heptose 1-phosphate + ATP => ADP-D-glycero-β-D-manno-heptose + diphosphate | cytosol | - | UTI89_C3488 | -
ADP-L-glycero-D-mannoheptose-6-epimerase | ADP-D-glycero-β-D-manno-heptose => ADP-L-glycero-β-D-manno-heptose | cytosol | - | UTI89_C4164 | -

Subsystem: ADP-L-glycero-beta-D-manno-heptose biosynthesis